De Novo Triacylglycerol Biosynthesis TG(14:0/20:3(5Z,8Z,11Z)/18:1(11Z)) (PW133669)

Organism: Mus musculus
Category: Metabolic
Propagated by homology from PW017402

Reactions among these elements
1. Dihydroxyacetone phosphate + NADH => Glycerol 3-phosphate + NAD; catalysed by Glycerol-3-phosphate dehydrogenase [NAD(+)], cytoplasmic (Gpd1)
2. Tetradecanoyl-CoA  + Glycerol 3-phosphate => Coenzyme A + LysoPA(14:0/0:0); catalysed by Glycerol-3-phosphate acyltransferase (Gpam), glycerol-3-phosphate acyltransferase
3. LysoPA(14:0/0:0) + Meadoyl-CoA => Coenzyme A + PA(14:0/20:3(5Z,8Z,11Z)); catalysed by 1-Acyl-sn-glycerol-3-phosphate acyltransferase (Agpat2)
4. PA(14:0/20:3(5Z,8Z,11Z)) + Water => DG(14:0/20:3(5Z,8Z,11Z)/0:0) + Phosphate; catalysed by Phosphatidate phosphatase (Lpin1)
5. DG(14:0/20:3(5Z,8Z,11Z)/0:0) + cis-Vaccenoyl-CoA => TG(14:0/20:3(5Z,8Z,11Z)/18:1(11Z)) + Coenzyme A; catalysed by Diacylglycerol O-acyltransferase

Proteins
Glycerol-3-phosphate dehydrogenase [NAD(+)], cytoplasmic (Gpd1, P13707)

Metabolites
cis-Vaccenoyl-CoA; Coenzyme A; DG(14:0/20:3(5Z,8Z,11Z)/0:0); Dihydroxyacetone phosphate; Glycerol 3-phosphate; Hydrogen Ion; LysoPA(14:0/0:0); Meadoyl-CoA; NAD; NADH; PA(14:0/20:3(5Z,8Z,11Z)); Phosphate; Tetradecanoyl-CoA ; TG(14:0/20:3(5Z,8Z,11Z)/18:1(11Z)); Water

Description
A triglyceride (TG, triacylglycerol, TAG, or triacylglyceride) is an ester derived from glycerol and three fatty acids. Triglycerides are the main constituents of body fat in humans and other animals, as well as vegetable fat. They are also present in the blood to enable the bidirectional transference of adipose fat and blood glucose from the liver, and are a major component of human skin oils. (Wikipedia) De novo biosynthesis of triglycerides is also known as the phosphatidic acid pathway, and it is mainly associated with the liver and adipose tissue. All membrane-localized enzymes are coloured dark green in the image. First, dihydroxyacetone phosphate (or glycerone phosphate) from glycolysis is used by the cytosolic enzyme glycerol-3-phosphate dehydrogenase [NAD(+)] to synthesize sn-glycerol 3-phosphate. Second, the mitochondrial outer membrane enzyme glycerol-3-phosphate acyltransferase esterifies an acyl-group to the sn-1 position of sn-glycerol 3-phosphate to form 1-acyl-sn-glycerol 3-phosphate (lysophosphatidic acid or LPA). The next three steps are localized to the endoplasmic reticulum membrane. The enzyme 1-acyl-sn-glycerol-3-phosphate acyltransferase converts LPA into phosphatidic acid (1,2-diacyl-sn-glycerol 3-phosphate) by esterifying an acyl-group to the sn-2 position of the glycerol backbone. Next, magnesium-dependent phosphatidate phosphatase catalyzes the conversion of phosphatidic acid into diacylglycerol. Last, the enzyme diacylglycerol O-acyltransferase synthesizes triacylglycerol from diacylglycerol and a fatty acyl-CoA.